Porphyromonas gingivalis W83 SEED model (ModelSEED/ProjectNotebooks): Histidine Degradation
Organism: Porphyromonas gingivalis W83
4 reactions and 4 genes.

reaction | equation | compartment | EC | gene rule | PMID
rxn01641: 5-Formiminotetrahydrofolate:L-glutamate N-formiminotransferase | L-Glutamate + 5-Formiminotetrahydrofolate <-> Tetrahydrofolate + N-Formimino-L-glutamate | cytosol | 2.1.2.5 | peg.285 | -
rxn00867: L-Histidine ammonia-lyase | L-Histidine -> NH3 + Urocanate | cytosol | 4.3.1.3 | peg.280 | -
rxn02085: 4,5-Dihydro-4-oxo-5-imidazolepropanoate hydro-lyase | 4-Imidazolone-5-propanoate <-> H2O + Urocanate | cytosol | 4.2.1.49 | peg.1601 | -
rxn01642: 4-imidazolone-5-propanoate amidohydrolase | H2O + 4-Imidazolone-5-propanoate -> N-Formimino-L-glutamate | cytosol | 3.5.2.7 | peg.284 | -

Genes: peg.285, peg.280, peg.284, peg.1601